One carbon pool by folate in an organism or community that the file does not name
Subsystem of workspaceWorkingMsiModel25Aug (franciscozorrilla/Chalmers-iGEM2018), a genome-scale metabolic model of an organism or community that the file does not name. It holds 4 reactions.
The model file names no subsystems; reactions are grouped by the subsystem or pathway that their identifiers have in BiGG, VMH, KEGG or MetaCyc, so a group may be only a fragment of its pathway.

reaction | equation | compartment | EC | gene rule | PMID
R01224: 5-methyltetrahydrofolate:NADP+ oxidoreductase | NADP+ + 5-Methyltetrahydrofolate <-> 5,10-Methylenetetrahydrofolate + NADPH | system | - | - | -
R07168: 5-methyltetrahydrofolate:NAD+ oxidoreductase | NAD+ + 5-Methyltetrahydrofolate <-> 5,10-Methylenetetrahydrofolate + NADH | system | - | - | -
R00939: 5,6,7,8-tetrahydrofolate:NADP+ oxidoreductase | NADP+ + 5,6,7,8-Tetrahydrofolate <-> 7,8-Dihydrofolate + NADPH | system | - | - | -
R00939b: 5,6,7,8-tetrahydrofolate:NAD+ oxidoreductase | NAD+ + 5,6,7,8-Tetrahydrofolate <-> 7,8-Dihydrofolate + NADH | system | - | - | -